Fatty acid oxidation in Streptococcus mutans TCI 256
Subsystem of AGORA2 Streptococcus mutans TCI 256, a genome-scale metabolic model of Streptococcus mutans TCI 256, version 2.01. It holds 11 reactions and 11 genes.

1. Acetyl Coenzyme A Carboxylase, EC 6.4.1.2
   Acetyl-CoA + ATP + Bicarbonate -> ADP + H+ + Malonyl-CoA + phosphate  (cytosol)
   Genes: KAU_RS0104595

2. Malonyl Coenzyme A-Acp Transacylase, EC 2.3.1.85
   acyl carrier protein + Malonyl-CoA <-> CoA + Malonyl-[acyl-carrier protein]  (cytosol)
   Genes: KAU_RS0106070 or KAU_RS0107825 or KAU_RS0106030 or WP_002304427.1

3. Acylcoa Hydrolase, Cis, Cis-11, 14-Eicosadienoyl Coenzyme A
   cis,cis-11,14-eicosadienoyl-CoA + H2O -> CoA + Cis,Cis-11,14-Eicosadienoic Acid + H+  (cytosol)
   Genes: WP_002270766.1 or KAU_RS0100535

4. (13Z,16Z)-Docosadi-13,16-enoyl-CoA hydrolase
   (13Z,16Z)-Docosadi-13,16-enoyl-CoA + H2O <-> CoA + 13,16-Docosadienoic acid + 2 H+  (cytosol)
   Genes: WP_002270766.1 or KAU_RS0100535

5. fatty-acyl-ACP hydrolase, EC 3.1.2.21
   H2O + Octanoyl-ACP (n-C8:0ACP) -> acyl carrier protein + H+ + octanoate (n-C8:0)  (cytosol)
   Genes: KAU_RS0100535 or WP_002270766.1

6. Acetyl Coenzyme A Acp Transacylase, EC 2.3.1.38
   acyl carrier protein + Acetyl-CoA <-> Acetyl-ACP + CoA  (cytosol)
   Genes: KAU_RS0107815 and KAU_RS0107840

7. fatty-acyl-ACP hydrolase
   Decanoyl-ACP (n-C10:0ACP) + H2O <-> acyl carrier protein + caprate + H+  (cytosol)
   Genes: KAU_RS0100535 or WP_002270766.1

8. Palmitoyl Coenzyme A Hydrolase, EC 3.1.2.2
   clupanodonyl CoA + H2O -> clupanodonic acid + CoA + H+  (cytosol)
   Genes: KAU_RS0100535 or WP_002270766.1

9. Palmitoyl Coenzyme A Hydrolase, EC 3.1.2.2
   11Z,14Z,17Z-Eicosatrienoyl Coenzyme A + H2O -> 11,14,17-Eicosatrienoic acid + CoA + H+  (cytosol)
   Genes: WP_002270766.1 or KAU_RS0100535

10. Palmitoyl Coenzyme A Hydrolase, EC 3.1.2.2
   adrenyl coenzyme A + H2O -> adrenic acid + CoA + H+  (cytosol)
   Genes: KAU_RS0100535 or WP_002270766.1

11. Palmitoyl-CoA:retinol O-acyltransferase
   O2 + Palmitoyl-CoA (n-C16:0CoA) + All-trans-Retinol -> Retinyl Palmitate + CoA + H2O  (cytosol)
   Genes: WP_002273943.1 or KAU_RS0104735

Genes: KAU_RS0104595, KAU_RS0107815, KAU_RS0107840, WP_002270766.1, KAU_RS0100535, KAU_RS0106070, KAU_RS0107825, KAU_RS0106030, WP_002304427.1, WP_002273943.1, KAU_RS0104735